AGORA 1.03 Cetobacterium somerae ATCC BAA-47401: Starch and sucrose metabolism
Organism: Cetobacterium somerae ATCC BAA-47401
17 reactions and 14 genes.

reaction | equation | compartment | EC | gene rule | PMID
Amylomaltase (maltotriose) | Maltose + maltotriose => D-glucose + Maltotetraose | cytosol | 2.4.1.25 | g.209858.CDS.641 | -
beta-glucosidase (methyl-alpha-D-glucoside) | Water + alpha-Methyl-D-glucoside <=> D-glucose + methanol | cytosol | - | g.209858.CDS.2212 | -
beta-glucosidase | Water + beta-Methylglucoside <=> D-glucose + methanol | cytosol | - | g.209858.CDS.2212 | -
Amylomaltase (maltotetraose) | Maltose + Maltotetraose => D-glucose + maltopentaose | cytosol | 2.4.1.25 | g.209858.CDS.641 | -
Amylomaltase (maltopentaose) | Maltose + maltopentaose => D-glucose + Maltohexaose | cytosol | 2.4.1.25 | g.209858.CDS.641 | -
Amylomaltase (maltohexaose) | Maltose + Maltohexaose => D-glucose + maltoheptaose | cytosol | 2.4.1.25 | g.209858.CDS.641 | -
1,4-beta-D-Glucan glucohydrolase | cellobiose + Water => 2 D-glucose | cytosol | 3.2.1.21, 3.2.1.74 | g.209858.CDS.2212 | -
1,4-beta-D-Glucan glucohydrolase, reversible | cellobiose + Water <=> 2 beta D-glucose | cytosol | - | g.209858.CDS.2212 | -
beta-fructofuranosidase | Water + Sucrose 6-phosphate => D-Fructose + D-Glucose 6-phosphate | cytosol | 3.2.1.26 | - | -
glycogen synthase (ADPGlc) | ADP alpha-D-glucoside(2-) => ADP + Glycogen + proton | cytosol | 2.4.1.21 | g.209858.CDS.2701 | -
glycogen phosphorylase | Glycogen + hydrogenphosphate => D-Glucose 1-phosphate | cytosol | - | g.209858.CDS.366 or g.209858.CDS.2496 | -
3 phospho D glyceroyl phosphate alpha D glucose 1 phosphate 6 phosphotransferase | 3-Phospho-D-glyceroyl phosphate + D-Glucose 1-phosphate <=> 3-Phospho-D-glycerate + Alpha-D-Glucose 1,6-bisphosphate | cytosol | - | g.209858.CDS.1196 | -
Alpha-Glucosidase | Water + Maltose => 2 D-glucose | cytosol | 3.2.1.20 | g.209858.CDS.1914 or g.209858.CDS.853 | -
maltose-6-phosphate hydrolase | Water + Maltose 6-phosphate => D-Glucose 6-phosphate + D-glucose | cytosol | - | g.209858.CDS.2364 or g.209858.CDS.971 or g.209858.CDS.1461 | -
maltose O-acetyltransferase | Acetyl-CoA + Maltose <=> Acetyl-maltose + Coenzyme A | cytosol | 2.3.1.79 | g.209858.CDS.2014 | -
trehalose-6-phosphate hydrolase | Water + alpha,alpha-Trehalose 6-phosphate => D-Glucose 6-phosphate + D-glucose | cytosol | 3.2.1.122, 3.2.1.93 | g.209858.CDS.2469 | -
Alpha, Alpha-Trehalase | Water + Trehalose => 2 D-glucose | cytosol | 3.2.1.28 | g.209858.CDS.2408 | -